One subsystem of 2014_09_17_deadends (marichards/methanococcus), a genome-scale metabolic model of an organism or community that the file does not name: 10 reactions and 5 genes.
The model file names no subsystems; reactions are grouped by the subsystem or pathway that their identifiers have in BiGG, VMH, KEGG or MetaCyc, so a group may be only a fragment of its pathway.

1. Hexaprenyl-pyrophosphate-synthase, EC 2.5.1.83
   3 PPi + all-trans-Hexaprenyl_diphosphate => 3 Isopentenyldiphosphate + Farnesyldiphosphate  (cytosol)
   Genes: unknown gene

2. trans,trans-Farnesyl-diphosphate:isopentenyl-diphosphate, EC 2.5.1.29
   Isopentenyldiphosphate + Farnesyldiphosphate => PPi + Geranylgeranyl_diphosphate  (cytosol)
   Genes: mmp0045

3. Geranyl-diphosphate:isopentenyl-diphosphate geranyltrans-transferase, EC 2.5.1.10
   Isopentenyldiphosphate + Geranyldiphosphate <=> PPi + Farnesyldiphosphate  (cytosol)
   Genes: mmp0045 and unknown gene and mmp0045 and mmp0045

4. di-trans,poly-cis-Decaprenyl-diphosphate:isopentenyl-diphosphate, EC 2.5.1.31
   7 Isopentenyldiphosphate + trans_trans_cis-Geranylgeranyl_diphosphate => 7 PPi + Bactoprenyl_diphosphate  (cytosol)
   Genes: mmp1345

5. Isopentenyl-diphosphate delta3-delta2-isomerase, EC 5.3.3.2
   Isopentenyldiphosphate <=> DMAPP  (cytosol)
   Genes: mmp0043

6. Dimethylallyl-diphosphate:isopentenyl-diphosphate, EC 2.5.1.1
   Isopentenyldiphosphate + DMAPP <=> PPi + Geranyldiphosphate  (cytosol)
   Genes: mmp0045 and unknown gene and mmp0045 and mmp0045

7. (R)-Mevalonate:NADP+ oxidoreductase (CoA acylating), EC 1.1.1.34
   2 H + 2 NADPH + HMG-CoA => CoA + 2 NADP + Mevalonic_acid  (cytosol)
   Genes: mmp0087

8. ATP:(R)-mevalonate 5-phosphotransferase, EC 2.7.1.36
   ATP + Mevalonic_acid <=> ADP + 5-phosphomevalonate  (cytosol)
   Genes: mmp1335

9. ATP:(R)-5-phosphomevalonate phosphotransferase, EC 2.7.4.2
   ATP + 5-phosphomevalonate => ADP + 5-diphosphomevalonate  (cytosol)
   Genes: mmp1335

10. ATP:(R)-5-diphosphomevalonate carboxy-lyase (dehydrating), EC 4.1.1.33
   ATP + 5-diphosphomevalonate => CO2 + Phosphate + ADP + Isopentenyldiphosphate  (cytosol)
   Genes: unknown gene

Subsystem: Terpenoid backbone biosynthesis